EMBL GEMs Bartonella quintana str Toulouse: Exchange and demand reactions
Organism: Bartonella quintana str Toulouse
101 reactions.

Boundary reactions, extracellular space, both ways: H2O; H+; L-Leucine; 3-Oxoadipate; L-alanine-D-glutamate-meso-2,6-diaminoheptanedioate; L-Alanine; Chloride; 6-Phospho-D-gluconate; Acetaldehyde; Acetate; Choline; Phosphate; Ammonium; 2-Oxoglutarate; L-Asparagine; D-Alanine; L-Glutamine; Glycine; L-Threonine; L-Arginine; Cys-Gly; N-Acetyl-D-glucosamine(anhydrous)N-Acetylmuramic acid; Fe3+; L-Aspartate; L-Phenylalanine; Potassium; L-Proline; Beta-Alanine; Cellobiose; Methanol; Butyrate (n-C4:0); Benzoate; Calcium; Citrate; Magnesium; Mn2+; Co2+; Zinc; Formate; Cold adapted KDO(2)-lipid (A); CO2; Cu2+; O2; L-Glutamate; D-Serine; Phosphoethanolamine KDO(2)-lipid (A); Ethanolamine; Ethanesulfonate; Ethanol; H2; Fe2+; Enterochelin; Fe-enterobactin; D-Fructose; Sn-Glycero-3-phosphocholine; Sn-Glycero-3-phospho-1-inositol; Glycerophosphoserine; D-Glucuronate; Glycerol 3-phosphate; Glycerol 2-phosphate; Glycolate; Glycerol; Hydrogen sulfide; L-Histidine; Hypoxanthine; L-Isoleucine; Myo-Inositol; KDO(2)-lipid IV(A); Two linked disacharide pentapeptide murein units (uncrosslinked, middle of chain); Two disacharide linked murein units, pentapeptide crosslinked tetrapeptide (A2pm->D-ala) (middle of chain); Three disacharide linked murein units (pentapeptide crosslinked tetrapeptide (A2pm->D-ala) tetrapeptide corsslinked tetrapeptide (A2pm->D-ala)) (middle of chain); Two disacharide linked murein units, tetrapeptide corsslinked tetrapeptide (A2pm->D-ala) (middle of chain); Three disacharide linked murein units (tetrapeptide crosslinked tetrapeptide (A2pm->D-ala) & tetrapeptide corsslinked tetrapeptide (A2pm->D-ala)) (middle of chain); Two linked disacharide pentapeptide and tetrapeptide murein units (uncrosslinked, middle of chain); Two linked disacharide tetrapeptide murein units (uncrosslinked, middle of chain); Two linked disacharide tetrapeptide and tripeptide murein units (uncrosslinked, middle of chain); Two linked disacharide pentapeptide and tripeptide murein units (uncrosslinked, middle of chain); L-Methionine; Undecaprenyl-diphospho-N-acetylmuramoyl-(N-acetylglucosamine)-L-ala-D-glu-meso-2,6-diaminopimeloyl-D-ala-D-ala; Nitrite; Nitrate; Phthiocerol dimycocerosate A (Mtb); Propionate (n-C3:0); L-Prolinylglycine; O-Phospho-L-serine; Pyruvate; Sulfate; L-Tryptophan; L-Tyrosine; L-Valine; Spermidine; Salmochelin-S4-Fe-III; Salmochelin-S4; Shikimate; Sulfur; Thymine; Toluene; Uracil.

Boundary reactions, cytosol, leaves the system: 2-Octaprenyl-6-hydroxyphenol; 4-Hydroxy-benzyl alcohol; 5'-deoxyribose.